Methane metabolism in Atopobium sp. UBA2090
Subsystem of 1946066.0 (lanl/friendlyNets), a genome-scale metabolic model of Atopobium sp. UBA2090. It holds 4 reactions and 4 genes.
The model file names no subsystems; reactions are grouped by the subsystem or pathway that their identifiers have in BiGG, VMH, KEGG or MetaCyc, so a group may be only a fragment of its pathway.

- H2O + D-fructose-1,6-bisphosphate => D-fructose-6-phosphate + Phosphate in the cytosol. D-Fructose-1,6-bisphosphate 1-phosphohydrolase (EC 3.1.3.11), encoded by QUC02066.1.
- D-arabino-6-Phospho-hex-3-ulose <=> D-fructose-6-phosphate in the cytosol. D-arabino-hex-3-ulose-6-phosphate isomerase (EC 5.3.1.27), encoded by QUC03359.1 or QUC04406.1.
- D-fructose-1,6-bisphosphate <=> Glycerone-phosphate + Glyceraldehyde3-phosphate in the cytosol. D-fructose-1,6-bisphosphate D-glyceraldehyde-3-phosphate-lyase (glycerone-phosphate-forming) (EC 4.1.2.13), encoded by QUC04523.1.
- Formaldehyde + GSH <=> S-(Hydroxymethyl)glutathione in the cytosol. S-(hydroxymethyl)glutathione synthase (EC 4.4.1.22), no gene assigned.

Genes: QUC02066.1, QUC04523.1, QUC03359.1, QUC04406.1